Murein Recycling in an organism or community that the file does not name
Subsystem of GCF_042847175.1 (pascalaldo/bigg_models_data), a genome-scale metabolic model of an organism or community that the file does not name. It holds 15 reactions and 11 genes.
The model file names no subsystems; reactions are grouped by the subsystem or pathway that their identifiers have in BiGG, VMH, KEGG or MetaCyc, so a group may be only a fragment of its pathway.

1. N-acetylglucosamine kinase, EC 2.7.1.59
   N-Acetyl-D-glucosamine + ATP => N-Acetyl-D-glucosamine 6-phosphate + ADP + H+  (cytosol)
   Genes: CLOINNGCF_042847175_16445

2. D-alanine-D-alanine dipeptidase, EC 3.4.13.22
   D-Alanyl-D-alanine + H2O => 2 D-Alanine  (cytosol)
   Genes: CLOINNGCF_042847175_20590

3. L-alanyl-gamma-L-glutamate peptidase, EC 3.4.13.18
   L-alanine-L-glutamate + H2O => L-Alanine + L-Glutamate  (cytosol)
   Genes: CLOINNGCF_042847175_20605

4. Murein D,D-endopeptidase (murein5px4p) (periplasm)
   H2O + Two disacharide linked murein units, pentapeptide crosslinked tetrapeptide (A2pm->D-ala) (middle of chain) => Two linked disacharide pentapeptide and tetrapeptide murein units (uncrosslinked, middle of chain)  (periplasm)
   Genes: CLOINNGCF_042847175_16800 or CLOINNGCF_042847175_21295

5. Murein D,D-endopeptidase (murein4px4px4p) (periplasm)
   H2O + Three disacharide linked murein units (tetrapeptide crosslinked tetrapeptide (A2pm->D-ala) & tetrapeptide corsslinked tetrapeptide (A2pm->D-ala)) (middle of chain) => Three disacharide linked murein units (tetrapeptide crosslinked tetrapeptide (A2pm->D-ala), one uncrosslinked tetrapaptide) (middle of chain)  (periplasm)
   Genes: CLOINNGCF_042847175_16800 or CLOINNGCF_042847175_21295

6. Murein lytic transglycosylase (murein4px4p4p) (periplasm)
   Three disacharide linked murein units (tetrapeptide crosslinked tetrapeptide (A2pm->D-ala), one uncrosslinked tetrapaptide) (middle of chain) => N-Acetyl-D-glucosamine(anhydrous)N-Acetylmuramyl-tetrapeptide + Two disacharide linked murein units, tetrapeptide corsslinked tetrapeptide (A2pm->D-ala) (middle of chain)  (periplasm)

7. N-Acetyl-D-glucosamine(anhydrous)N-Acetylmuramyl-tetrapeptide amidase (periplasm)
   N-Acetyl-D-glucosamine(anhydrous)N-Acetylmuramyl-tetrapeptide + H2O => L-alanine-D-glutamate-meso-2,6-diaminoheptanedioate-D-alanine + N-Acetyl-D-glucosamine(anhydrous)N-Acetylmuramic acid  (periplasm)
   Genes: CLOINNGCF_042847175_18855

8. Tetrapeptide (LalaDgluMdapDala) transport via ABC system (periplasm)
   L-alanine-D-glutamate-meso-2,6-diaminoheptanedioate-D-alanine [periplasm] + ATP [cytosol] + H2O [cytosol] => L-alanine-D-glutamate-meso-2,6-diaminoheptanedioate-D-alanine [cytosol] + ADP [cytosol] + H+ [cytosol] + Phosphate [cytosol]
   Genes: CLOINNGCF_042847175_17015 or (CLOINNGCF_042847175_10810 and CLOINNGCF_042847175_10820 and CLOINNGCF_042847175_10825) or (CLOINNGCF_042847175_04690 and CLOINNGCF_042847175_10810 and CLOINNGCF_042847175_10820 and CLOINNGCF_042847175_10825)

9. Tetrapeptide L,D-carboxypeptidase
   L-alanine-D-glutamate-meso-2,6-diaminoheptanedioate-D-alanine + H2O => L-alanine-D-glutamate-meso-2,6-diaminoheptanedioate + D-Alanine  (cytosol)

10. UDP-N-acetylmuramate:L-alanyl-gamma-D-glutamyl-meso-diaminopimelate ligase
   L-alanine-D-glutamate-meso-2,6-diaminoheptanedioate + ATP + UDP-N-acetylmuramate => ADP + H+ + Phosphate + UDP-N-acetylmuramoyl-L-alanyl-D-gamma-glutamyl-meso-2,6-diaminopimelate  (cytosol)

11. Murein D,D-endopeptidase (murein4px4p) (periplasm)
   H2O + Two disacharide linked murein units, tetrapeptide corsslinked tetrapeptide (A2pm->D-ala) (middle of chain) => Two linked disacharide tetrapeptide murein units (uncrosslinked, middle of chain)  (periplasm)
   Genes: CLOINNGCF_042847175_16800 or CLOINNGCF_042847175_21295

12. Murein L,D-endopeptidase (murein5px3p) (periplasm)
   H2O + Two disacharide linked murein units, pentapeptide corsslinked tripeptide (A2pm->A2pm) (middle of chain) => Two linked disacharide pentapeptide and tripeptide murein units (uncrosslinked, middle of chain)  (periplasm)

13. Murein lytic transglycosylase (murein4p3p) (periplasm)
   Two linked disacharide tetrapeptide and tripeptide murein units (uncrosslinked, middle of chain) => N-Acetyl-D-glucosamine(anhydrous)N-Acetylmuramyl-tripeptide + N-Acetyl-D-glucosamine(anhydrous)N-Acetylmuramyl-tetrapeptide  (periplasm)

14. N-Acetyl-D-glucosamine(anhydrous)N-Acetylmuramyl-tripeptide amidase (periplasm)
   N-Acetyl-D-glucosamine(anhydrous)N-Acetylmuramyl-tripeptide + H2O => L-alanine-D-glutamate-meso-2,6-diaminoheptanedioate + N-Acetyl-D-glucosamine(anhydrous)N-Acetylmuramic acid  (periplasm)
   Genes: CLOINNGCF_042847175_18855

15. Tripeptide (LalaDgluMdap) transport via ABC system (periplasm)
   L-alanine-D-glutamate-meso-2,6-diaminoheptanedioate [periplasm] + ATP [cytosol] + H2O [cytosol] => L-alanine-D-glutamate-meso-2,6-diaminoheptanedioate [cytosol] + ADP [cytosol] + H+ [cytosol] + Phosphate [cytosol]
   Genes: CLOINNGCF_042847175_17015 or (CLOINNGCF_042847175_10810 and CLOINNGCF_042847175_10820 and CLOINNGCF_042847175_10825) or (CLOINNGCF_042847175_04690 and CLOINNGCF_042847175_10810 and CLOINNGCF_042847175_10820 and CLOINNGCF_042847175_10825)